Pentose and glucuronate interconversions in Staphylococcus aureus HI013
Subsystem of AGORA2 Staphylococcus aureus HI013, a genome-scale metabolic model of Staphylococcus aureus HI013, version 2.01. It holds 3 reactions and 3 genes.

1. L-arabinitol:NADP oxidoreductase, EC 1.1.1.21
   L-arabinitol + NADP+ <=> L-arabinose + H+ + NADPH  (cytosol)
   Genes: SWA_RS15730 or SWA_RS10490

2. L-ribulose-5-phosphate 3-epimerase, EC 5.1.3.22, 5.-.-.-
   L-Ribulose 5-phosphate <=> L-Xylulose 5-phosphate  (cytosol)
   Genes: 1157003.3.1714_38.peg

3. UDPglucoseNAD+ oxidoreductase, EC 1.1.1.22
   H2O + 2 NAD+ + UDPglucose <=> 3 H+ + 2 NADH + UDP-D-glucuronate  (cytosol)